One subsystem of Path2Models BMID000000141596, a genome-scale metabolic model of Conexibacter woesei (strain DSM 14684 / JCM 11494 / NBRC 100937 / ID131577): 15 reactions and 28 genes.
The model assigns no subsystems; reactions are grouped by the KEGG pathway of their KEGG reaction, so a group may be only a fragment of its pathway. Arrows are two-way because the pipeline did not curate directions.

- ATP + L-aspartate(1-) <-> 4-phosphonato-L-aspartic acid(2-) + ADP in the intracellular. ATP:L-aspartate 4-phosphotransferase (EC 2.7.2.4), encoded by Cwoe_5290 or MetaCyc_GH82_5331_MONOMER. KEGG R00480.
- H(+) + 4-phosphonato-L-aspartic acid(2-) + NADPH <-> L-aspartate 4-semialdehyde + NADP(+) + phosphate in the intracellular. L-Aspartate-4-semialdehyde:NADP+ oxidoreductase (phosphorylating) (EC 1.2.1.11), encoded by Cwoe_5289 or MetaCyc_GH82_5330_MONOMER. KEGG R02291.
- H(+) + NADH(2-) + L-aspartate 4-semialdehyde <-> L-homoserine zwitterion + NAD(+) in the intracellular. L-Homoserine:NAD+ oxidoreductase (EC 1.1.1.3), encoded by Cwoe_1792. KEGG R01773.
- H(+) + L-aspartate 4-semialdehyde + NADPH <-> L-homoserine zwitterion + NADP(+) in the intracellular. L-homoserine:NADP+ oxidoreductase (EC 1.1.1.3), encoded by Cwoe_1792 or MetaCyc_GH82_1805_MONOMER. KEGG R01775.
- H(+) + NADPH + (S)-2,3-dihydrodipicolinate <-> (S)-2,3,4,5-tetrahydrodipicolinate(2-) + NADP(+) in the intracellular. 2,3,4,5-Tetrahydrodipicolinate:NADP+ oxidoreductase (EC 1.3.1.26), encoded by Cwoe_0529 or Cwoe_3234. KEGG R04199.
- H(+) + H2O + (S)-2,3,4,5-tetrahydrodipicolinate(2-) + L-glutamate <-> 2-oxoglutarate + (2S,6S)-2,6-diaminopimelic acid dizwitterion in the intracellular. LL-2,6-diaminoheptanedioate:2-oxoglutarate aminotransferase (EC 2.6.1.83), encoded by Cwoe_3257. KEGG R07613.
- (2S,6S)-2,6-diaminopimelic acid dizwitterion <-> meso-2,6-diaminopimelic acid dizwitterion in the intracellular. LL-2,6-Diaminoheptanedioate 2-epimerase (EC 5.1.1.7), encoded by Cwoe_3256 or MetaCyc_GH82_3277_MONOMER. KEGG R02735.
- H(+) + meso-2,6-diaminopimelic acid dizwitterion <-> CO(2) + L-lysinium(1+) in the intracellular. meso-2,6-diaminoheptanedioate carboxy-lyase (L-lysine-forming) (EC 4.1.1.20), encoded by Cwoe_1791 or MetaCyc_GH82_1804_MONOMER or MetaCyc_GH82_2194_MONOMER. KEGG R00451.
- H(+) + UDP-N-acetylmuramoyl-L-alanyl-D-gamma-glutamyl-meso-2,6-diaminoheptanedioate(4-) + ADP + phosphate <-> ATP + meso-2,6-diaminopimelic acid dizwitterion + UDP-N-acetylmuramoyl-L-alanyl-D-glutamate(4-) in the intracellular. UDP-N-acetylmuramoyl-L-alanyl-D-glutamate:(L)-meso-2,6-diaminoheptanedioate gamma-ligase (ADP-forming) (EC 6.3.2.13), encoded by Cwoe_3774 or MetaCyc_GH82_3801_MONOMER. KEGG R02788.
- 2-oxoglutarate + L-2-aminoadipate <-> 2-oxoadipate(2-) + L-glutamate in the intracellular. L-2-aminoadipate:2-oxoglutarate aminotransferase (EC 2.6.1.39), encoded by Cwoe_5940. KEGG R01939.
- H(+) + NADH(2-) + (S)-2,3-dihydrodipicolinate <-> (S)-2,3,4,5-tetrahydrodipicolinate(2-) + NAD(+) in the intracellular. 2,3,4,5-Tetrahydrodipicolinate:NAD+ oxidoreductase (EC 1.3.1.26), encoded by Cwoe_0529 or Cwoe_3234. KEGG R04198.
- H(+) + H2O + (S)-2,3,4,5-tetrahydrodipicolinate(2-) <-> (S)-2-amino-6-oxopimelate in the intracellular. R04336 (EC 3.5.99.-), no gene assigned. KEGG R04336.
- pyruvate + L-aspartate 4-semialdehyde <-> H(+) + H2O + (4S)-4-hydroxy-2,3,4,5-tetrahydro-(2S)-dipicolinate in the intracellular. L-aspartate-4-semialdehyde hydro-lyase [adding pyruvate and cyclizing; (2S,4S)-4-hydroxy-2,3,4,5-tetrahydrodipicolinate-forming] (EC 4.3.3.-, 4.3.3.7), encoded by Cwoe_1194 or Cwoe_1536 or Cwoe_3237 or MetaCyc_GH82_1204_MONOMER or MetaCyc_GH82_1548_MONOMER or MetaCyc_GH82_2959_MONOMER or MetaCyc_GH82_3258_MONOMER. KEGG R10147.
- H(+) + UDP-N-acetylmuramoyl-L-alanyl-D-glutamyl-6-carboxy-L-lysyl-D-alanyl-D-alanine + ADP + phosphate <-> UDP-N-acetylmuramoyl-L-alanyl-D-gamma-glutamyl-meso-2,6-diaminoheptanedioate(4-) + ATP + D-alanyl-D-alanine in the intracellular. UDP-N-acetylmuramoyl-L-alanyl-D-glutamyl-meso-2,6-diaminoheptanedioate:D-alanyl-D-alanine ligase(ADP-forming) (EC 6.3.2.10, 6.3.2.15), encoded by Cwoe_1416 or Cwoe_4920 or MetaCyc_GH82_1428_MONOMER. KEGG R04617.
- H2O + but-1-ene-1,2,4-tricarboxylate <-> (2R)-homocitrate in the intracellular. 2-Hydroxybutane-1,2,4-tricarboxylate hydro-lyase (EC 4.2.1.114, 4.2.1.36, 4.2.1.79), encoded by Cwoe_0997. KEGG R03444.

Subsystem: Lysine biosynthesis